Cardiolipin Biosynthesis CL(16:1(9Z)/14:0/18:0/20:2(11Z,14Z)) (SMP0209387)

Organism: Homo sapiens
Category: Metabolic

Reactions among these elements:
1. Dihydroxyacetone phosphate + NADH => Glycerol 3-phosphate + NAD; catalyst: Glycerol-3-phosphate dehydrogenase [NAD(+)], cytoplasmic (GPD1)

Proteins:
Glycerol-3-phosphate dehydrogenase [NAD(+)], cytoplasmic (GPD1, P21695); 1-Acyl-sn-glycerol-3-phosphate acyltransferase epsilon (AGPAT5, Q9NUQ2); Phosphatidate cytidylyltransferase 2 (CDS2, O95674); CDP-diacylglycerol--glycerol-3-phosphate 3-phosphatidyltransferase, mitochondrial (PGS1, Q32NB8); Phosphatidylglycerophosphatase and protein-tyrosine phosphatase 1 (PTPMT1, Q8WUK0); Cardiolipin synthase (CRLS1, Q9UJA2); Glycerol-3-phosphate acyltransferase

Genes in the diagram:
GPAM

Metabolites:
CDP-DG(16:1(9Z)/14:0); Coenzyme A; Cytidine monophosphate; Cytidine triphosphate; Dihydroxyacetone phosphate; Glycerol 3-phosphate; Hydrogen Ion; LysoPA(16:1(9Z)/0:0); NAD; NADH; PA(16:1(9Z)/14:0); PG(16:0/16:0); PGP(16:1(9Z)/14:0); Phosphate; Pyrophosphate; Tetradecanoyl-CoA ; Water

Summary:
Cardiolipin (CL) is an important component of the inner mitochondrial membrane where it constitutes about 20% of the total lipid composition. It is essential for the optimal function of numerous enzymes that are involved in mitochondrial energy metabolism (Wikipedia). Cardiolipin biosynthesis occurs mainly in the mitochondria, but there also exists an alternative synthesis route for CDP-diacylglycerol that takes place in the endoplasmic reticulum. This second route may supplement this pathway. All membrane-localized enzymes are coloured dark green in the image. First, dihydroxyacetone phosphate (or glycerone phosphate) from glycolysis is used by the cytosolic enzyme glycerol-3-phosphate dehydrogenase [NAD(+)] to synthesize sn-glycerol 3-phosphate. Second, the mitochondrial outer membrane enzyme glycerol-3-phosphate acyltransferase esterifies an acyl-group to the sn-1 position of sn-glycerol 3-phosphate to form 1-acyl-sn-glycerol 3-phosphate (lysophosphatidic acid or LPA). Third, the enzyme 1-acyl-sn-glycerol-3-phosphate acyltransferase converts LPA into phosphatidic acid (PA or 1,2-diacyl-sn-glycerol 3-phosphate) by esterifying an acyl-group to the sn-2 position of the glycerol backbone. PA is then transferred to the inner mitochondrial membrane to continue cardiolipin synthesis. Fourth, magnesium-dependent phosphatidate cytidylyltransferase catalyzes the conversion of PA into CDP-diacylglycerol. Fifth, CDP-diacylglycerol--glycerol-3-phosphate 3-phosphatidyltransferase synthesizes phosphatidylglycerophosphate (PGP). Sixth, phosphatidylglycerophosphatase and protein-tyrosine phosphatase dephosphorylates PGP to form phosphatidylglycerol (PG). Last, cardiolipin synthase catalyzes the synthesis of cardiolipin by transferring a phosphatidyl group from a second CDP-diacylglycerol to PG. It requires a divalent metal cation cofactor.

References:
PMID 16678169, PMID 21173190, PMID 22409430, PMID 18238778, PMID 16460752, PMID 24549054, PMID 7772607, PMID 14702039, PMID 17974005